A KEGG organism pathway
Organism: Helicobacter pylori Cuz20 (Prokaryotes > Bacteria > Campylobacterota > Helicobacter)
Genes are placed on KEGG's reference pathway by orthology. The organism may not use every step.

## Reaction sequence 1
(1) Phosphoenolpyruvate + D-Erythrose 4-phosphate => 2-Dehydro-3-deoxy-D-arabino-heptonate 7-phosphate. Phosphoenolpyruvate + D-Erythrose 4-phosphate + H2O <=> 2-Dehydro-3-deoxy-D-arabino-heptonate 7-phosphate + Orthophosphate (R01826, EC 2.5.1.54). Catalysed by 3-deoxy-7-phosphoheptulonate synthase: HPCU_00630.
(2) 2-Dehydro-3-deoxy-D-arabino-heptonate 7-phosphate => 3-Dehydroquinate. 2-Dehydro-3-deoxy-D-arabino-heptonate 7-phosphate <=> 3-Dehydroquinate + Orthophosphate (R03083, EC 4.2.3.4). Catalysed by 3-dehydroquinate synthase: aroB (HPCU_01745).
(3) 3-Dehydroquinate => 3-Dehydroshikimate. 3-Dehydroquinate <=> 3-Dehydroshikimate + H2O (R03084, EC 4.2.1.10). Catalysed by 3-dehydroquinate dehydratase II: HPCU_02380.
(4) 3-Dehydroshikimate => Shikimate. Shikimate + NADP+ <=> 3-Dehydroshikimate + NADPH + H+ (R02413, EC 1.1.1.25). Catalysed by shikimate dehydrogenase: aroE (HPCU_06385).
(5) Shikimate => Shikimate 3-phosphate. ATP + Shikimate <=> ADP + Shikimate 3-phosphate (R02412, EC 2.7.1.71). Catalysed by shikimate kinase: aroK (HPCU_00750).
(6) Shikimate 3-phosphate => 5-O-(1-Carboxyvinyl)-3-phosphoshikimate. Phosphoenolpyruvate + Shikimate 3-phosphate <=> Orthophosphate + 5-O-(1-Carboxyvinyl)-3-phosphoshikimate (R03460, EC 2.5.1.19). Catalysed by 3-phosphoshikimate 1-carboxyvinyltransferase: HPCU_05335.
(7) 5-O-(1-Carboxyvinyl)-3-phosphoshikimate => Chorismate. 5-O-(1-Carboxyvinyl)-3-phosphoshikimate <=> Chorismate + Orthophosphate (R01714, EC 4.2.3.5). Catalysed by chorismate synthase: HPCU_03595.

## Reaction sequence 2
(1) Chorismate => Anthranilate. Chorismate + Ammonia <=> Anthranilate + Pyruvate + H2O (R00985, EC 4.1.3.27). Catalysed by anthranilate synthase component I: HPCU_06565; anthranilate synthase component II: HPCU_06560. Alternatively: Chorismate + L-Glutamine <=> Anthranilate + Pyruvate + L-Glutamate (R00986, EC 4.1.3.27). Catalysed by anthranilate synthase component I: HPCU_06565; anthranilate synthase component II: HPCU_06560.
(2) Anthranilate => N-(5-Phospho-D-ribosyl)anthranilate. N-(5-Phospho-D-ribosyl)anthranilate + Diphosphate <=> Anthranilate + 5-Phospho-alpha-D-ribose 1-diphosphate (R01073, EC 2.4.2.18). Catalysed by anthranilate phosphoribosyltransferase: trpD (HPCU_06555).
(3) N-(5-Phospho-D-ribosyl)anthranilate <=> 1-(2-Carboxyphenylamino)-1-deoxy-D-ribulose 5-phosphate (R03509, EC 5.3.1.24). Catalysed by indole-3-glycerol phosphate synthase / phosphoribosylanthranilate isomerase: HPCU_06550.
(4) 1-(2-Carboxyphenylamino)-1-deoxy-D-ribulose 5-phosphate => Indoleglycerol phosphate. 1-(2-Carboxyphenylamino)-1-deoxy-D-ribulose 5-phosphate <=> Indoleglycerol phosphate + CO2 + H2O (R03508, EC 4.1.1.48). Catalysed by indole-3-glycerol phosphate synthase: HPCU_01710; indole-3-glycerol phosphate synthase / phosphoribosylanthranilate isomerase: HPCU_06550.
(5) Indoleglycerol phosphate => L-Tryptophan. L-Serine + Indoleglycerol phosphate <=> L-Tryptophan + D-Glyceraldehyde 3-phosphate + H2O (R02722, EC 4.2.1.20). Catalysed by tryptophan synthase alpha chain: trpA (HPCU_06540); tryptophan synthase beta chain: HPCU_06545.

## Reaction sequence 3
(1) L-Aspartate => 4-Phospho-L-aspartate. ATP + L-Aspartate <=> ADP + 4-Phospho-L-aspartate (R00480, EC 2.7.2.4). Catalysed by aspartate kinase: HPCU_06250.
(2) 4-Phospho-L-aspartate => L-Aspartate 4-semialdehyde. L-Aspartate 4-semialdehyde + Orthophosphate + NADP+ <=> 4-Phospho-L-aspartate + NADPH + H+ (R02291, EC 1.2.1.11). Catalysed by aspartate-semialdehyde dehydrogenase: HPCU_06060.
(3) L-Aspartate 4-semialdehyde => L-Homoserine. L-Homoserine + NAD+ <=> L-Aspartate 4-semialdehyde + NADH + H+ (R01773, EC 1.1.1.3). Catalysed by homoserine dehydrogenase: HPCU_04350. Alternatively: L-Homoserine + NADP+ <=> L-Aspartate 4-semialdehyde + NADPH + H+ (R01775, EC 1.1.1.3). Catalysed by homoserine dehydrogenase: HPCU_04350.
(4) L-Homoserine => O-Phospho-L-homoserine. ATP + L-Homoserine <=> ADP + O-Phospho-L-homoserine (R01771, EC 2.7.1.39). Catalysed by homoserine kinase: HPCU_02320.
(5) O-Phospho-L-homoserine => L-Threonine. O-Phospho-L-homoserine + H2O <=> L-Threonine + Orthophosphate (R01466, EC 4.2.3.1). Catalysed by threonine synthase: HPCU_00460.

## Reaction sequence 4
(1) D-Fructose 6-phosphate + D-Glyceraldehyde 3-phosphate <=> D-Erythrose 4-phosphate + D-Xylulose 5-phosphate (R01067, EC 2.2.1.1). Catalysed by transketolase: HPCU_02125.
(2) D-Erythrose 4-phosphate + D-Fructose 6-phosphate <=> Sedoheptulose 7-phosphate + D-Glyceraldehyde 3-phosphate. Sedoheptulose 7-phosphate + D-Glyceraldehyde 3-phosphate <=> D-Erythrose 4-phosphate + D-Fructose 6-phosphate (R08575, EC 2.2.1.2). Catalysed by transaldolase: HPCU_07535.
(3) Sedoheptulose 7-phosphate + D-Glyceraldehyde 3-phosphate <=> D-Ribose 5-phosphate + D-Xylulose 5-phosphate (R01641, EC 2.2.1.1). Catalysed by transketolase: HPCU_02125.
(4) D-Xylulose 5-phosphate <=> D-Ribulose 5-phosphate. D-Ribulose 5-phosphate <=> D-Xylulose 5-phosphate (R01529, EC 5.1.3.1). Catalysed by ribulose-phosphate 3-epimerase: HPCU_07820.
(5) D-Ribulose 5-phosphate <=> D-Ribose 5-phosphate. D-Ribose 5-phosphate <=> D-Ribulose 5-phosphate (R01056, EC 5.3.1.6). Catalysed by ribose 5-phosphate isomerase B: HPCU_03135.

## Reaction sequence 5
(1) Oxaloacetate + Acetyl-CoA => Citrate. Citrate + CoA <=> Acetyl-CoA + H2O + Oxaloacetate (R00351, EC 2.3.3.1). Catalysed by citrate synthase: gltA (HPCU_00115).
(2) Citrate => Isocitrate. Citrate <=> cis-Aconitate + H2O (R01325, EC 4.2.1.3). Catalysed by aconitate hydratase 2 / 2-methylisocitrate dehydratase: HPCU_04140. Then: Isocitrate <=> cis-Aconitate + H2O (R01900, EC 4.2.1.3). Catalysed by aconitate hydratase 2 / 2-methylisocitrate dehydratase: HPCU_04140. Alternatively: Citrate <=> Isocitrate (R01324, EC 4.2.1.3). Catalysed by aconitate hydratase 2 / 2-methylisocitrate dehydratase: HPCU_04140.
(3) Isocitrate => 2-Oxoglutarate. Isocitrate + NADP+ <=> Oxalosuccinate + NADPH + H+ (R01899, EC 1.1.1.42). Catalysed by isocitrate dehydrogenase: HPCU_00120. Then: Oxalosuccinate <=> 2-Oxoglutarate + CO2 (R00268, EC 1.1.1.42). Catalysed by isocitrate dehydrogenase: HPCU_00120. Alternatively: Isocitrate + NADP+ <=> 2-Oxoglutarate + CO2 + NADPH + H+ (R00267, EC 1.1.1.42). Catalysed by isocitrate dehydrogenase: HPCU_00120.

## Reaction sequence 6
(1) L-Serine => O-Acetyl-L-serine. L-Serine + Acetyl-CoA <=> O-Acetyl-L-serine + CoA (R00586, EC 2.3.1.30). Catalysed by serine O-acetyltransferase: HPCU_06170.
(2) O-Acetyl-L-serine + Hydrogen sulfide => L-Cysteine. O-Acetyl-L-serine + Hydrogen sulfide <=> L-Cysteine + Acetate (R00897, EC 2.5.1.47). Catalysed by cysteine synthase: HPCU_00505.

## Reaction sequence 7 (genes listed for only part of it)
(1) L-Aspartate => 4-Phospho-L-aspartate. Reaction R00480 (HPCU_06250), as in step 1 of reaction sequence 3.
(2) 4-Phospho-L-aspartate => L-Aspartate 4-semialdehyde. Reaction R02291 (HPCU_06060), as in step 2 of reaction sequence 3.
(3) L-Aspartate 4-semialdehyde => (2S,4S)-4-Hydroxy-2,3,4,5-tetrahydrodipicolinate. L-Aspartate 4-semialdehyde + Pyruvate <=> (2S,4S)-4-Hydroxy-2,3,4,5-tetrahydrodipicolinate + H2O (R10147, EC 4.3.3.7). Catalysed by 4-hydroxy-tetrahydrodipicolinate synthase: HPCU_02505.
(4) (2S,4S)-4-Hydroxy-2,3,4,5-tetrahydrodipicolinate => 2,3,4,5-Tetrahydrodipicolinate. 2,3,4,5-Tetrahydrodipicolinate + NAD+ + H2O <=> (2S,4S)-4-Hydroxy-2,3,4,5-tetrahydrodipicolinate + NADH + H+ (R04198, EC 1.17.1.8). Catalysed by 4-hydroxy-tetrahydrodipicolinate reductase: HPCU_02775. Alternatively: 2,3,4,5-Tetrahydrodipicolinate + NADP+ + H2O <=> (2S,4S)-4-Hydroxy-2,3,4,5-tetrahydrodipicolinate + NADPH + H+ (R04199, EC 1.17.1.8). Catalysed by 4-hydroxy-tetrahydrodipicolinate reductase: HPCU_02775.
(5) 2,3,4,5-Tetrahydrodipicolinate => N-Succinyl-2-L-amino-6-oxoheptanedioate. Succinyl-CoA + 2,3,4,5-Tetrahydrodipicolinate + H2O <=> CoA + N-Succinyl-2-L-amino-6-oxoheptanedioate (R04365, EC 2.3.1.117). Catalysed by 2,3,4,5-tetrahydropyridine-2,6-dicarboxylate N-succinyltransferase: HPCU_03415.
(6) N-Succinyl-2-L-amino-6-oxoheptanedioate => N-Succinyl-LL-2,6-diaminoheptanedioate. Reaction R04475. No gene is listed for this step.
(7) N-Succinyl-LL-2,6-diaminoheptanedioate => LL-2,6-Diaminoheptanedioate. N-Succinyl-LL-2,6-diaminoheptanedioate + H2O <=> Succinate + LL-2,6-Diaminoheptanedioate (R02734, EC 3.5.1.18). Catalysed by succinyl-diaminopimelate desuccinylase: HPCU_01365.
(8) LL-2,6-Diaminoheptanedioate <=> meso-2,6-Diaminoheptanedioate (R02735, EC 5.1.1.7). Catalysed by diaminopimelate epimerase: dapF (HPCU_03095).
(9) meso-2,6-Diaminoheptanedioate => L-Lysine. Reaction R00451. No gene is listed for this step.

## Reaction sequence 8 (genes listed for only part of it)
(1) Pyruvate => (S)-2-Acetolactate. Reaction R00226. No gene is listed for this step.
(2) (S)-2-Acetolactate <=> 3-Hydroxy-3-methyl-2-oxobutanoic acid (R05071, EC 1.1.1.86). Catalysed by ketol-acid reductoisomerase: HPCU_01980.
(3) 3-Hydroxy-3-methyl-2-oxobutanoic acid => (R)-2,3-Dihydroxy-3-methylbutanoate. (R)-2,3-Dihydroxy-3-methylbutanoate + NADP+ <=> 3-Hydroxy-3-methyl-2-oxobutanoic acid + NADPH + H+ (R04440, EC 1.1.1.86). Catalysed by ketol-acid reductoisomerase: HPCU_01980.
Alternative to steps 2-3: (S)-2-Acetolactate => (R)-2,3-Dihydroxy-3-methylbutanoate. (R)-2,3-Dihydroxy-3-methylbutanoate + NADP+ <=> (S)-2-Acetolactate + NADPH + H+ (R04439, EC 1.1.1.86). Catalysed by ketol-acid reductoisomerase: HPCU_01980.
(4) (R)-2,3-Dihydroxy-3-methylbutanoate => 3-Methyl-2-oxobutanoic acid. Reaction R04441. No gene is listed for this step.
(5) 3-Methyl-2-oxobutanoic acid <=> L-Valine. L-Valine + 2-Oxoglutarate <=> 3-Methyl-2-oxobutanoic acid + L-Glutamate (R01214, EC 2.6.1.42). Catalysed by branched-chain amino acid aminotransferase: HPCU_07400.
(6) New starting compound: 2-Oxobutanoate => (S)-2-Aceto-2-hydroxybutanoate. Reaction R08648. No gene is listed for this step.
(7) (S)-2-Aceto-2-hydroxybutanoate <=> (R)-3-Hydroxy-3-methyl-2-oxopentanoate (R05069, EC 1.1.1.86). Catalysed by ketol-acid reductoisomerase: HPCU_01980.
(8) (R)-3-Hydroxy-3-methyl-2-oxopentanoate => (R)-2,3-Dihydroxy-3-methylpentanoate. (R)-2,3-Dihydroxy-3-methylpentanoate + NADP+ <=> (R)-3-Hydroxy-3-methyl-2-oxopentanoate + NADPH + H+ (R05068, EC 1.1.1.86). Catalysed by ketol-acid reductoisomerase: HPCU_01980.
(9) (R)-2,3-Dihydroxy-3-methylpentanoate => (S)-3-Methyl-2-oxopentanoic acid. Reaction R05070. No gene is listed for this step.
(10) (S)-3-Methyl-2-oxopentanoic acid <=> L-Isoleucine. L-Isoleucine + 2-Oxoglutarate <=> (S)-3-Methyl-2-oxopentanoic acid + L-Glutamate (R02199, EC 2.6.1.42). Catalysed by branched-chain amino acid aminotransferase: HPCU_07400.

## Reaction sequence 9 (genes listed for only part of it)
(1) Glycerone phosphate <=> D-Glyceraldehyde 3-phosphate. D-Glyceraldehyde 3-phosphate <=> Glycerone phosphate (R01015, EC 5.3.1.1). Catalysed by triosephosphate isomerase (TIM): tpiA (HPCU_00940).
(2) D-Glyceraldehyde 3-phosphate <=> 3-Phospho-D-glyceroyl phosphate. D-Glyceraldehyde 3-phosphate + Orthophosphate + NAD+ <=> 3-Phospho-D-glyceroyl phosphate + NADH + H+ (R01061, EC 1.2.1.12). Catalysed by glyceraldehyde 3-phosphate dehydrogenase (phosphorylating): HPCU_04840, HPCU_06875.
(3) 3-Phospho-D-glyceroyl phosphate <=> 3-Phospho-D-glycerate. ATP + 3-Phospho-D-glycerate <=> ADP + 3-Phospho-D-glyceroyl phosphate (R01512, EC 2.7.2.3). Catalysed by phosphoglycerate kinase: pgk (HPCU_06870).
(4) 3-Phospho-D-glycerate <=> 2-Phospho-D-glycerate. 2-Phospho-D-glycerate <=> 3-Phospho-D-glycerate (R01518, EC 5.4.2.12). Catalysed by 2,3-bisphosphoglycerate-independent phosphoglycerate mutase: HPCU_05110.
(5) 2-Phospho-D-glycerate <=> Phosphoenolpyruvate. 2-Phospho-D-glycerate <=> Phosphoenolpyruvate + H2O (R00658, EC 4.2.1.11). Catalysed by enolase 1/2/3: eno (HPCU_00735).
(6) Phosphoenolpyruvate => Pyruvate. Reaction R00200. No gene is listed for this step.

## Reaction sequence 10
(1) Chorismate <=> Prephenate (R01715, EC 5.4.99.5). Catalysed by chorismate mutase: HPCU_01790.
(2) Prephenate => 3-(4-Hydroxyphenyl)pyruvate. Prephenate + NAD+ <=> 3-(4-Hydroxyphenyl)pyruvate + CO2 + NADH + H+ (R01728, EC 1.3.1.12). Catalysed by prephenate dehydrogenase: HPCU_07055.
(3) 3-(4-Hydroxyphenyl)pyruvate => L-Tyrosine. L-Tyrosine + 2-Oxoglutarate <=> 3-(4-Hydroxyphenyl)pyruvate + L-Glutamate (R00734, EC 2.6.1.1). Catalysed by aspartate aminotransferase: HPCU_03630.

## Reaction sequence 11 (genes listed for only part of it)
(1) 3-Phospho-D-glycerate <=> 3-Phosphonooxypyruvate. 3-Phospho-D-glycerate + NAD+ <=> 3-Phosphonooxypyruvate + NADH + H+ (R01513, EC 1.1.1.95). Catalysed by D-3-phosphoglycerate dehydrogenase / 2-oxoglutarate reductase: HPCU_05355.
(2) 3-Phosphonooxypyruvate <=> O-Phospho-L-serine. Reaction R04173. No gene is listed for this step.
(3) O-Phospho-L-serine => L-Serine. O-Phospho-L-serine + H2O <=> L-Serine + Orthophosphate (R00582, EC 3.1.3.3). Catalysed by phosphoserine phosphatase: HPCU_03540.

## Further reactions
L-Cystathionine => L-Homocysteine. L-Cystathionine + H2O <=> L-Homocysteine + Ammonia + Pyruvate (R01286, EC 4.4.1.13). Catalysed by cysteine-S-conjugate beta-lyase: HPCU_00500.
L-Methionine => S-Adenosyl-L-methionine. Orthophosphate + Diphosphate + S-Adenosyl-L-methionine <=> ATP + L-Methionine + H2O (R00177, EC 2.5.1.6). Catalysed by S-adenosylmethionine synthetase: HPCU_01115.
S-Ribosyl-L-homocysteine => L-Homocysteine. S-Ribosyl-L-homocysteine <=> (S)-4,5-Dihydroxypentane-2,3-dione + L-Homocysteine (R01291, EC 4.4.1.21). Catalysed by S-ribosylhomocysteine lyase: HPCU_00495.
L-Arginine => L-Ornithine + Urea. L-Arginine + H2O <=> L-Ornithine + Urea (R00551, EC 3.5.3.1). Catalysed by arginase: HPCU_07750.
D-Fructose 1,6-bisphosphate <=> D-Glyceraldehyde 3-phosphate. D-Fructose 1,6-bisphosphate <=> Glycerone phosphate + D-Glyceraldehyde 3-phosphate (R01068, EC 4.1.2.13). Catalysed by fructose-bisphosphate aldolase, class II: HPCU_00840.
(S)-1-Pyrroline-5-carboxylate => L-Proline. L-Proline + NADP+ <=> (S)-1-Pyrroline-5-carboxylate + NADPH + H+ (R01251, EC 1.5.1.2). Catalysed by pyrroline-5-carboxylate reductase: HPCU_05890.
Phenylpyruvate => L-Phenylalanine. L-Phenylalanine + 2-Oxoglutarate <=> Phenylpyruvate + L-Glutamate (R00694, EC 2.6.1.1). Catalysed by aspartate aminotransferase: HPCU_03630.
D-Ribose 5-phosphate => 5-Phospho-alpha-D-ribose 1-diphosphate. ATP + D-Ribose 5-phosphate <=> AMP + 5-Phospho-alpha-D-ribose 1-diphosphate (R01049, EC 2.7.6.1). Catalysed by ribose-phosphate pyrophosphokinase: HPCU_03955.
L-Aspartate <=> Oxaloacetate. L-Aspartate + 2-Oxoglutarate <=> Oxaloacetate + L-Glutamate (R00355, EC 2.6.1.1). Catalysed by aspartate aminotransferase: HPCU_03630.
L-Glutamate => L-Glutamine. ATP + L-Glutamate + Ammonia <=> ADP + Orthophosphate + L-Glutamine (R00253, EC 6.3.1.2). Catalysed by glutamine synthetase: HPCU_02790.
Glycine <=> L-Serine. 5,10-Methylenetetrahydrofolate + Glycine + H2O <=> Tetrahydrofolate + L-Serine (R00945, EC 2.1.2.1). Catalysed by glycine hydroxymethyltransferase: HPCU_00880.
L-Serine => Pyruvate. L-Serine <=> Pyruvate + Ammonia (R00220, EC 4.3.1.17). Catalysed by L-serine dehydratase: HPCU_00615.
(S)-1-Pyrroline-5-carboxylate => L-Proline. L-Proline + NAD+ <=> (S)-1-Pyrroline-5-carboxylate + NADH + H+ (R01248, EC 1.5.1.2). Catalysed by pyrroline-5-carboxylate reductase: HPCU_05890.
O-Phospho-L-serine => L-Cysteine. O-Phospho-L-serine + Hydrogen sulfide <=> L-Cysteine + Orthophosphate (R07274, EC 2.5.1.47). Catalysed by cysteine synthase: HPCU_00505.
L-Leucine <=> 4-Methyl-2-oxopentanoate. L-Leucine + 2-Oxoglutarate <=> 4-Methyl-2-oxopentanoate + L-Glutamate (R01090, EC 2.6.1.42). Catalysed by branched-chain amino acid aminotransferase: HPCU_07400.

The pathway described above: Biosynthesis of amino acids - Helicobacter pylori Cuz20
KEGG pathway hpu01230
Class: Pathway map

This map presents a modular architecture of the biosynthesis pathways of twenty amino acids, which may be viewed as consisting of the core part and its extensions. The core part is the KEGG module for conversion of three-carbon compounds from glyceraldehyde-3P to pyruvate, together with the pathways around serine and glycine. This KEGG module is the most conserved one in the KEGG MODULE database and is found in almost all the completely sequenced genomes. The extensions are the pathways containing the reaction modules RM001, RM033, RM032, and RM002 for biosynthesis of branched-chain amino acids (left) and basic amino acids (bottom), and the pathways for biosynthesis of histidine and aromatic amino acids (top right). It is interesting to note that the so-called essential amino acids that cannot be synthesized in human and other organisms generally appear in these extensions. Furthermore, the bottom extension of basic amino acids appears to be most divergent containing multiple pathways for lysine biosynthesis and multiple gene sets for arginine biosynthesis.

## Modules complete in this genome
Cysteine biosynthesis, serine => cysteine (M00021)
Shikimate pathway, phosphoenolpyruvate + erythrose-4P => chorismate (M00022)
Tryptophan biosynthesis, chorismate => tryptophan (M00023)
Citrate cycle, first carbon oxidation, oxaloacetate => 2-oxoglutarate (M00010)
PRPP biosynthesis, ribose-5P => PRPP (M00005)
Pentose phosphate pathway, non-oxidative phase, fructose-6P => ribose-5P (M00007)
Threonine biosynthesis, aspartate => homoserine => threonine (M00018)
